NAD salvage pathway V (PNC V cycle) in an organism or community that the file does not name
Subsystem of Mergem of draft translated to metanetx (mergem v1.1.0) (natJimenez/eukaryo_methods), a genome-scale metabolic model of an organism or community that the file does not name. It holds 3 reactions and 8 genes.
The model file names no subsystems; reactions are grouped by the subsystem or pathway that their identifiers have in BiGG, VMH, KEGG or MetaCyc, so a group may be only a fragment of its pathway.

- nicotinate + 5-phospho-α-D-ribose 1-diphosphate + ATP + H2O → phosphate + β-nicotinate D-ribonucleotide + diphosphate + ADP in the cytosol. nicotinate phosphoribosyltransferase, encoded by gp_EGW__ONE____ONE____SEVEN____ZERO____ZERO______FOUR____SIX______ONE__.
- H+ + β-nicotinate D-ribonucleotide + ATP → nicotinate adenine dinucleotide + diphosphate in the cytosol. nicotinate-nucleotide adenylyltransferase, encoded by gp_EGW__ZERO____ZERO____FOUR____SIX____NINE______FOUR____SIX______ONE__ or gp_EGW__ZERO____ZERO____FOUR____SIX____EIGHT______FOUR____SIX______ONE__ or gp_EGV__NINE____NINE____SEVEN____THREE____EIGHT______FOUR____SIX______ONE__ or gp_EGW__ZERO____ZERO____FOUR____THREE____ZERO______FOUR____SIX______ONE__ or gp_EGW__ZERO____EIGHT____SEVEN____ZERO____FOUR______FOUR____SIX______ONE__ or gp_EGW__ZERO____SIX____FIVE____TWO____NINE______FOUR____SIX______ONE__.
- ATP + nicotinate adenine dinucleotide + L-glutamine + H2O → H+ + L-glutamate + AMP + diphosphate + NAD+ in the cytosol. glutamine-dependent NAD(+) synthetase, encoded by gp_EGW__ZERO____ONE____NINE____TWO____SIX______FOUR____SIX______ONE__.